A KEGG organism pathway
Organism: Bacillus subtilis subsp. subtilis RO-NN-1 (Prokaryotes > Bacteria > Bacilli > Bacillus)
Derived from the reference map by orthology, which does not show that the pathway is active here.

Reaction sequence 1 (genes listed for only part of it):
1. L-Leucine <=> 4-Methyl-2-oxopentanoate. L-Leucine + 2-Oxoglutarate <=> 4-Methyl-2-oxopentanoate + L-Glutamate (R01090, EC 2.6.1.42). Catalysed by branched-chain amino acid aminotransferase: I33_0278, I33_4011.
2. 4-Methyl-2-oxopentanoate + Enzyme N6-(lipoyl)lysine => [Dihydrolipoyllysine-residue (2-methylpropanoyl)transferase] S-(3-methylbutanoyl)dihydrolipoyllysine. 4-Methyl-2-oxopentanoate + Thiamin diphosphate <=> 3-Methyl-1-hydroxybutyl-ThPP + CO2 (R07601, EC 1.2.4.4). Catalysed by 2-oxoisovalerate dehydrogenase E1 component subunit alpha: I33_2483; 2-oxoisovalerate dehydrogenase E1 component subunit beta: I33_2482. Then: 3-Methyl-1-hydroxybutyl-ThPP + Enzyme N6-(lipoyl)lysine <=> [Dihydrolipoyllysine-residue (2-methylpropanoyl)transferase] S-(3-methylbutanoyl)dihydrolipoyllysine + Thiamin diphosphate (R07602, EC 1.2.4.4). Catalysed by 2-oxoisovalerate dehydrogenase E1 component subunit alpha: I33_2483; 2-oxoisovalerate dehydrogenase E1 component subunit beta: I33_2482.
3. [Dihydrolipoyllysine-residue (2-methylpropanoyl)transferase] S-(3-methylbutanoyl)dihydrolipoyllysine => 3-Methylbutanoyl-CoA + Enzyme N6-(dihydrolipoyl)lysine. 3-Methylbutanoyl-CoA + Enzyme N6-(dihydrolipoyl)lysine <=> CoA + [Dihydrolipoyllysine-residue (2-methylpropanoyl)transferase] S-(3-methylbutanoyl)dihydrolipoyllysine (R04097, EC 2.3.1.168). Catalysed by 2-oxoisovalerate dehydrogenase E2 component (dihydrolipoyl transacylase): I33_2481.
4. Enzyme N6-(dihydrolipoyl)lysine => Enzyme N6-(lipoyl)lysine. Enzyme N6-(dihydrolipoyl)lysine + NAD+ <=> Enzyme N6-(lipoyl)lysine + NADH + H+ (R07618, EC 1.8.1.4). Catalysed by dihydrolipoyl dehydrogenase: I33_2484, I33_0908, I33_1641.
5. From the product of step 3: 3-Methylbutanoyl-CoA => 3-Methylcrotonyl-CoA. Reaction R04095. No gene is listed for this step.
6. 3-Methylcrotonyl-CoA => 3-Methylglutaconyl-CoA. Reaction R04138. No gene is listed for this step.
7. 3-Methylglutaconyl-CoA <=> (S)-3-Hydroxy-3-methylglutaryl-CoA. Reaction R02085. No gene is listed for this step.
8. (S)-3-Hydroxy-3-methylglutaryl-CoA => Acetoacetate. (S)-3-Hydroxy-3-methylglutaryl-CoA <=> Acetyl-CoA + Acetoacetate (R01360, EC 4.1.3.4). Catalysed by hydroxymethylglutaryl-CoA lyase: yngG (I33_2041).

Further reactions:
Propanoyl-CoA => (S)-Methylmalonyl-CoA. ATP + Propanoyl-CoA + HCO3- <=> ADP + Orthophosphate + (S)-Methylmalonyl-CoA (R01859, EC 6.4.1.3). Catalysed by propionyl-CoA carboxylase beta subunit: I33_2469.
(S)-Methylmalonyl-CoA <=> (R)-Methylmalonyl-CoA. (R)-Methylmalonyl-CoA <=> (S)-Methylmalonyl-CoA (R02765, EC 5.1.99.1). Catalysed by methylmalonyl-CoA/ethylmalonyl-CoA epimerase: mce (I33_2470).
L-Leucine <=> 4-Methyl-2-oxopentanoate. L-Leucine + H2O + NAD+ <=> 4-Methyl-2-oxopentanoate + Ammonia + NADH + H+ (R01088, EC 1.4.1.9). Catalysed by leucine dehydrogenase: I33_2486.
3-Methyl-2-oxobutanoic acid + Thiamin diphosphate => 2-Methyl-1-hydroxypropyl-ThPP. 3-Methyl-2-oxobutanoic acid + Thiamin diphosphate <=> 2-Methyl-1-hydroxypropyl-ThPP + CO2 (R07599, EC 1.2.4.4). Catalysed by 2-oxoisovalerate dehydrogenase E1 component subunit alpha: I33_2483; 2-oxoisovalerate dehydrogenase E1 component subunit beta: I33_2482.
2-Methyl-1-hydroxypropyl-ThPP + Enzyme N6-(lipoyl)lysine <=> [Dihydrolipoyllysine-residue (2-methylpropanoyl)transferase] S-(2-methylpropanoyl)dihydrolipoyllysine + Thiamin diphosphate (R07600, EC 1.2.4.4). Catalysed by 2-oxoisovalerate dehydrogenase E1 component subunit alpha: I33_2483; 2-oxoisovalerate dehydrogenase E1 component subunit beta: I33_2482.
(S)-3-Methyl-2-oxopentanoic acid + Thiamin diphosphate => 2-Methyl-1-hydroxybutyl-ThPP. (S)-3-Methyl-2-oxopentanoic acid + Thiamin diphosphate <=> 2-Methyl-1-hydroxybutyl-ThPP + CO2 (R07603, EC 1.2.4.4). Catalysed by 2-oxoisovalerate dehydrogenase E1 component subunit alpha: I33_2483; 2-oxoisovalerate dehydrogenase E1 component subunit beta: I33_2482.
Enzyme N6-(lipoyl)lysine + 2-Methyl-1-hydroxybutyl-ThPP => [Dihydrolipoyllysine-residue (2-methylpropanoyl)transferase] S-(2-methylbutanoyl)dihydrolipoyllysine + Thiamin diphosphate. 2-Methyl-1-hydroxybutyl-ThPP + Enzyme N6-(lipoyl)lysine <=> [Dihydrolipoyllysine-residue (2-methylpropanoyl)transferase] S-(2-methylbutanoyl)dihydrolipoyllysine + Thiamin diphosphate (R07604, EC 1.2.4.4). Catalysed by 2-oxoisovalerate dehydrogenase E1 component subunit alpha: I33_2483; 2-oxoisovalerate dehydrogenase E1 component subunit beta: I33_2482.
[Dihydrolipoyllysine-residue (2-methylpropanoyl)transferase] S-(2-methylbutanoyl)dihydrolipoyllysine => (S)-2-Methylbutanoyl-CoA + Enzyme N6-(dihydrolipoyl)lysine. (S)-2-Methylbutanoyl-CoA + Enzyme N6-(dihydrolipoyl)lysine <=> CoA + [Dihydrolipoyllysine-residue (2-methylpropanoyl)transferase] S-(2-methylbutanoyl)dihydrolipoyllysine (R03174, EC 2.3.1.168). Catalysed by 2-oxoisovalerate dehydrogenase E2 component (dihydrolipoyl transacylase): I33_2481.
(S)-2-Methylbutanoyl-CoA => 2-Methylbut-2-enoyl-CoA. (S)-2-Methylbutanoyl-CoA + Acceptor <=> 2-Methylbut-2-enoyl-CoA + Reduced acceptor (R03172, EC 1.3.8.1). Catalysed by butyryl-CoA dehydrogenase: I33_3862.
2-Methylacetoacetyl-CoA => Propanoyl-CoA + Acetyl-CoA. Propanoyl-CoA + Acetyl-CoA <=> CoA + 2-Methylacetoacetyl-CoA (R00927, EC 2.3.1.16). Catalysed by acetyl-CoA acyltransferase: I33_3391.
Acetyl-CoA <=> Acetoacetyl-CoA. 2 Acetyl-CoA <=> CoA + Acetoacetyl-CoA (R00238, EC 2.3.1.16, 2.3.1.9). Catalysed by acetyl-CoA C-acetyltransferase: I33_1168, mmgA (I33_2495); acetyl-CoA acyltransferase: I33_3391.
[Dihydrolipoyllysine-residue (2-methylpropanoyl)transferase] S-(2-methylpropanoyl)dihydrolipoyllysine => 2-Methylpropanoyl-CoA + Enzyme N6-(dihydrolipoyl)lysine. 2-Methylpropanoyl-CoA + Enzyme N6-(dihydrolipoyl)lysine <=> CoA + [Dihydrolipoyllysine-residue (2-methylpropanoyl)transferase] S-(2-methylpropanoyl)dihydrolipoyllysine (R02662, EC 2.3.1.168). Catalysed by 2-oxoisovalerate dehydrogenase E2 component (dihydrolipoyl transacylase): I33_2481.
2-Methylpropanoyl-CoA => 2-Methylprop-2-enoyl-CoA. 2-Methylpropanoyl-CoA + Acceptor <=> 2-Methylprop-2-enoyl-CoA + Reduced acceptor (R02661, EC 1.3.8.1). Catalysed by butyryl-CoA dehydrogenase: I33_3862.
(S)-3-Hydroxyisobutyrate <=> (S)-Methylmalonate semialdehyde. (S)-3-Hydroxyisobutyrate + NAD+ <=> (S)-Methylmalonate semialdehyde + NADH + H+ (R05066, EC 1.1.1.31). Catalysed by 3-hydroxyisobutyrate dehydrogenase: I33_1574.
(S)-Methylmalonate semialdehyde => Methylmalonate. (S)-Methylmalonate semialdehyde + NAD+ + H2O <=> Methylmalonate + NADH + H+ (R03869, EC 1.2.1.3). Catalysed by aldehyde dehydrogenase (NAD+): I33_3949, I33_4157, I33_4041, I33_2169.
Acetoacetate <=> Acetoacetyl-CoA. Succinyl-CoA + Acetoacetate <=> Succinate + Acetoacetyl-CoA (R00410, EC 2.8.3.5). Catalysed by 3-oxoacid CoA-transferase subunit A: scoA (I33_4059); 3-oxoacid CoA-transferase subunit B: scoB (I33_4058).
L-Valine <=> 3-Methyl-2-oxobutanoic acid. L-Valine + 2-Oxoglutarate <=> 3-Methyl-2-oxobutanoic acid + L-Glutamate (R01214, EC 2.6.1.42). Catalysed by branched-chain amino acid aminotransferase: I33_0278, I33_4011.
L-Valine <=> 3-Methyl-2-oxobutanoic acid. L-Valine + H2O + NAD+ <=> 3-Methyl-2-oxobutanoic acid + Ammonia + NADH + H+ (R01434, EC 1.4.1.9). Catalysed by leucine dehydrogenase: I33_2486.
2-Methyl-3-oxopropanoate => Propanoyl-CoA. 2-Methyl-3-oxopropanoate + CoA + NAD+ <=> Propanoyl-CoA + CO2 + NADH + H+ (R00922, EC 1.2.1.27). Catalysed by malonate-semialdehyde dehydrogenase (acetylating) / methylmalonate-semialdehyde dehydrogenase: mmsA (I33_4145).
L-Isoleucine <=> (S)-3-Methyl-2-oxopentanoic acid. L-Isoleucine + 2-Oxoglutarate <=> (S)-3-Methyl-2-oxopentanoic acid + L-Glutamate (R02199, EC 2.6.1.42). Catalysed by branched-chain amino acid aminotransferase: I33_0278, I33_4011.
L-3-Aminoisobutanoate <=> (S)-Methylmalonate semialdehyde. L-3-Aminoisobutanoate + 2-Oxoglutarate <=> (S)-Methylmalonate semialdehyde + L-Glutamate (R04188, EC 2.6.1.22). Catalysed by 4-aminobutyrate aminotransferase / (S)-3-amino-2-methylpropionate transaminase / 5-aminovalerate transaminase: gabT (I33_0447).

Compounds on the reference map, across all species:
Acetyl-CoA; Thiamin diphosphate; Succinyl-CoA; Propanoyl-CoA; L-Leucine; 3-Methyl-2-oxobutanoic acid; Acetoacetate; L-Valine; 4-Methyl-2-oxopentanoate; Acetoacetyl-CoA; 2-Methyl-3-oxopropanoate; (S)-3-Hydroxy-3-methylglutaryl-CoA; L-Isoleucine; 2-Methylpropanoyl-CoA; (S)-3-Methyl-2-oxopentanoic acid; (S)-Methylmalonyl-CoA; (R)-3-Amino-2-methylpropanoate; (R)-Methylmalonyl-CoA; Methylmalonate; 3-Methylbutanoyl-CoA; 3-Methylcrotonyl-CoA; 3-Methylglutaconyl-CoA; L-3-Aminoisobutanoate; 2-Methylacetoacetyl-CoA; 2-Methylbut-2-enoyl-CoA; 2-Methylprop-2-enoyl-CoA; (2S,3S)-3-Hydroxy-2-methylbutanoyl-CoA; Branched chain fatty acid; 3-Hydroxyisovaleryl-CoA; (S)-3-Hydroxyisobutyryl-CoA; (S)-3-Hydroxyisobutyrate; (S)-Methylmalonate semialdehyde; Enzyme N6-(lipoyl)lysine; Enzyme N6-(dihydrolipoyl)lysine; 3-Methyl-1-hydroxybutyl-ThPP; [Dihydrolipoyllysine-residue (2-methylpropanoyl)transferase] S-(3-methylbutanoyl)dihydrolipoyllysine; 2-Methyl-1-hydroxypropyl-ThPP; [Dihydrolipoyllysine-residue (2-methylpropanoyl)transferase] S-(2-methylpropanoyl)dihydrolipoyllysine; 2-Methyl-1-hydroxybutyl-ThPP; [Dihydrolipoyllysine-residue (2-methylpropanoyl)transferase] S-(2-methylbutanoyl)dihydrolipoyllysine; (S)-2-Methylbutanoyl-CoA; 3-Hydroxyisovalerate

Name of this pathway: Valine, leucine and isoleucine degradation - Bacillus subtilis subsp. subtilis RO-NN-1
KEGG pathway bsr00280
Class: Metabolism > Amino acid metabolism

Related pathways:
Citrate cycle (TCA cycle); Pyrimidine metabolism; Valine, leucine and isoleucine biosynthesis; Propanoate metabolism; Terpenoid backbone biosynthesis
